Glycerophospholipid metabolism in Clostridium pasteurianum GL11
Subsystem of EMBL GEMs Clostridium pasteurianum GL11, a genome-scale metabolic model of Clostridium pasteurianum GL11. It holds 105 reactions and 18 genes.
The model file names no subsystems; reactions are grouped by the subsystem or pathway that their identifiers have in BiGG, VMH, KEGG or MetaCyc, so a group may be only a fragment of its pathway.

1. Acyl-(acyl carrier protein):phosphate acyltransferase (C14:1)
   H+ + Phosphate + Cis-tetradec-7-enoyl-[acyl-carrier protein] (n-C14:1) => Acyl carrier protein + Tetradecanoyl-phosphate (n-C14:1)  (cytosol)

2. Acyl-phosphate:glycerol-3-phosphate acyltransferase (C14:1)
   Glycerol 3-phosphate + Tetradecanoyl-phosphate (n-C14:1) => 1-tetradec-7-enoyl-sn-glycerol 3-phosphate + H+ + Phosphate  (cytosol)
   Genes: WP_066021090.1

3. 1-tetradec-7-enoyl-sn-glycerol 3-phosphate O-acyltransferase (n-C14:1), EC 2.3.1.51
   1-tetradec-7-enoyl-sn-glycerol 3-phosphate + Cis-tetradec-7-enoyl-[acyl-carrier protein] (n-C14:1) => Acyl carrier protein + 1,2-ditetradec-7-enoyl-sn-glycerol 3-phosphate  (cytosol)

4. CDP-diacylglycerol synthetase (n-C14:1), EC 2.7.7.41
   CTP + H+ + 1,2-ditetradec-7-enoyl-sn-glycerol 3-phosphate => CDP-1,2-ditetradec-7-enoylglycerol + Diphosphate  (cytosol)
   Genes: WP_081312623.1

5. Phosphatidylglycerol synthase (n-C14:1)
   CDP-1,2-ditetradec-7-enoylglycerol + Glycerol 3-phosphate => CMP + H+ + Phosphatidylglycerophosphate (ditetradec-7-enoyl, n-C14:1)  (cytosol)
   Genes: WP_066021375.1 or WP_066021527.1

6. Phosphatidylglycerol phosphate phosphatase (n-C14:1)
   H2O + Phosphatidylglycerophosphate (ditetradec-7-enoyl, n-C14:1) => Phosphatidylglycerol (ditetradec-7-enoyl, n-C14:1) + Phosphate  (cytosol)

7. Acylphosphatase (C14:1)
   H2O + Tetradecanoyl-phosphate (n-C14:1) => 2 H+ + Phosphate + Tetradecenoate (n-C14:1)  (cytosol)
   Genes: WP_066022096.1

8. 2-acyl-glycerophospho-ethanolamine acyltransferase (n-C14:1)
   2-Acyl-sn-glycero-3-phosphoethanolamine (n-C14:1) + ATP + Tetradecenoate (n-C14:1) => AMP + Phosphatidylethanolamine (ditetradec-7-enoyl, n-C14:1) + Diphosphate  (cytosol)

9. 2-acyl-glycerophospho-glycerol acyltransferase (n-C14:1)
   2-Acyl-sn-glycero-3-phosphoglycerol (n-C14:1) + ATP + Tetradecenoate (n-C14:1) => AMP + Phosphatidylglycerol (ditetradec-7-enoyl, n-C14:1) + Diphosphate  (cytosol)

10. Diacylglycerol kinase (n-C12:0)
   1,2-Diacyl-sn-glycerol (didodecanoyl, n-C12:0) + ATP => ADP + H+ + 1,2-didodecanoyl-sn-glycerol 3-phosphate  (cytosol)
   Genes: WP_066019983.1

11. CDP-diacylglycerol synthetase (n-C12:0), EC 2.7.7.41
   CTP + H+ + 1,2-didodecanoyl-sn-glycerol 3-phosphate => CDP-1,2-didodecanoylglycerol + Diphosphate  (cytosol)
   Genes: WP_066023021.1 or WP_081312623.1

12. Phosphatidylglycerol synthase (n-C12:0), EC 2.7.8.5
   CDP-1,2-didodecanoylglycerol + Glycerol 3-phosphate => CMP + H+ + Phosphatidylglycerophosphate (didodecanoyl, n-C12:0)  (cytosol)
   Genes: WP_066021375.1 or WP_066021527.1 or WP_066023011.1

13. Phosphatidylglycerol phosphate phosphatase (n-C14:0), EC 3.1.3.27
   H2O + Phosphatidylglycerophosphate (didodecanoyl, n-C12:0) => Phosphatidylglycerol (didodecanoyl, n-C12:0) + Phosphate  (cytosol)

14. Phosphatidylserine syntase (n-C12:0), EC 2.7.8.8
   CDP-1,2-didodecanoylglycerol + L-Serine => CMP + H+ + Phosphatidylserine (didodecanoyl, n-C12:0)  (cytosol)
   Genes: WP_066020579.1

15. Phosphatidylserine decarboxylase (n-C12:0), EC 4.1.1.65
   H+ + Phosphatidylserine (didodecanoyl, n-C12:0) => CO2 + Phosphatidylethanolamine (didodecanoyl, n-C12:0)  (cytosol)
   Genes: WP_066021218.1

16. Diacylglycerol kinase (n-C14:0)
   1,2-Diacyl-sn-glycerol (ditetradecanoyl, n-C14:0) + ATP => ADP + H+ + 1,2-ditetradecanoyl-sn-glycerol 3-phosphate  (cytosol)
   Genes: WP_066019983.1

17. CDP-diacylglycerol synthetase (n-C14:0), EC 2.7.7.41
   CTP + H+ + 1,2-ditetradecanoyl-sn-glycerol 3-phosphate => CDP-1,2-ditetradecanoylglycerol + Diphosphate  (cytosol)
   Genes: WP_066023021.1 or WP_081312623.1

18. Phosphatidylglycerol synthase (n-C14:0)
   CDP-1,2-ditetradecanoylglycerol + Glycerol 3-phosphate => CMP + H+ + Phosphatidylglycerophosphate (ditetradecanoyl, n-C14:0)  (cytosol)
   Genes: WP_066021375.1 or WP_066021527.1 or WP_066023011.1

19. Phosphatidylserine syntase (n-C14:0)
   CDP-1,2-ditetradecanoylglycerol + L-Serine => CMP + H+ + Phosphatidylserine (ditetradecanoyl, n-C14:0)  (cytosol)
   Genes: WP_066020579.1

20. Phosphatidylserine decarboxylase (n-C14:0)
   H+ + Phosphatidylserine (ditetradecanoyl, n-C14:0) => CO2 + Phosphatidylethanolamine (ditetradecanoyl, n-C14:0)  (cytosol)
   Genes: WP_066021218.1

21. Diacylglycerol kinase (n-C14:1)
   1,2-Diacyl-sn-glycerol (ditetradec-7-enoyl, n-C14:1) + ATP => ADP + H+ + 1,2-ditetradec-7-enoyl-sn-glycerol 3-phosphate  (cytosol)

22. Diacylglycerol kinase (n-C16:0), EC 2.7.1.107
   1,2-Diacyl-sn-glycerol (dihexadecanoyl, n-C16:0) + ATP => ADP + H+ + 1,2-dihexadecanoyl-sn-glycerol 3-phosphate  (cytosol)
   Genes: WP_066019983.1

23. CDP-diacylglycerol synthetase (n-C16:0), EC 2.7.7.41
   CTP + H+ + 1,2-dihexadecanoyl-sn-glycerol 3-phosphate => CDP-1,2-dihexadecanoylglycerol + Diphosphate  (cytosol)
   Genes: WP_066023021.1 or WP_081312623.1

24. Phosphatidylglycerol synthase (n-C16:0), EC 2.7.8.5
   CDP-1,2-dihexadecanoylglycerol + Glycerol 3-phosphate => CMP + H+ + Phosphatidylglycerophosphate (dihexadecanoyl, n-C16:0)  (cytosol)
   Genes: WP_066021375.1 or WP_066021527.1 or WP_066023011.1

25. Phosphatidylserine syntase (n-C16:0), EC 2.7.8.8
   CDP-1,2-dihexadecanoylglycerol + L-Serine => CMP + H+ + Phosphatidylserine (dihexadecanoyl, n-C16:0)  (cytosol)
   Genes: WP_066020579.1

26. Phosphatidylserine decarboxylase (n-C16:0), EC 4.1.1.65
   H+ + Phosphatidylserine (dihexadecanoyl, n-C16:0) => CO2 + Phosphatidylethanolamine (dihexadecanoyl, n-C16:0)  (cytosol)
   Genes: WP_066021218.1

27. Diacylglycerol kinase (n-C16:1)
   1,2-Diacyl-sn-glycerol (dihexadec-9-enoyl, n-C16:1) + ATP => ADP + H+ + 1,2-dihexadec-9-enoyl-sn-glycerol 3-phosphate  (cytosol)
   Genes: WP_066019983.1

28. CDP-diacylglycerol synthetase (n-C16:1), EC 2.7.7.41
   CTP + H+ + 1,2-dihexadec-9-enoyl-sn-glycerol 3-phosphate => CDP-1,2-dihexadec-9-enoylglycerol + Diphosphate  (cytosol)
   Genes: WP_066023021.1 or WP_081312623.1

29. Phosphatidylglycerol synthase (n-C16:1), EC 2.7.8.5
   CDP-1,2-dihexadec-9-enoylglycerol + Glycerol 3-phosphate => CMP + H+ + Phosphatidylglycerophosphate (dihexadec-9-enoyl, n-C16:1)  (cytosol)
   Genes: WP_066021375.1 or WP_066021527.1 or WP_066023011.1

30. Phosphatidylglycerol phosphate phosphatase (n-C16:1), EC 3.1.3.27
   H2O + Phosphatidylglycerophosphate (dihexadec-9-enoyl, n-C16:1) => Phosphatidylglycerol (dihexadec-9-enoyl, n-C16:1) + Phosphate  (cytosol)

31. Phosphatidylserine syntase (n-C16:1), EC 2.7.8.8
   CDP-1,2-dihexadec-9-enoylglycerol + L-Serine => CMP + H+ + Phosphatidylserine (dihexadec-9-enoyl, n-C16:1)  (cytosol)
   Genes: WP_066020579.1

32. Phosphatidylserine decarboxylase (n-C16:1), EC 4.1.1.65
   H+ + Phosphatidylserine (dihexadec-9-enoyl, n-C16:1) => CO2 + Phosphatidylethanolamine (dihexadec-9enoyl, n-C16:1)  (cytosol)
   Genes: WP_066021218.1

33. Diacylglycerol kinase (n-C18:0)
   1,2-Diacyl-sn-glycerol (dioctadecanoyl, n-C18:0) + ATP => ADP + H+ + 1,2-dioctadecanoyl-sn-glycerol 3-phosphate  (cytosol)
   Genes: WP_066019983.1

34. CDP-diacylglycerol synthetase (n-C18:0), EC 2.7.7.41
   CTP + H+ + 1,2-dioctadecanoyl-sn-glycerol 3-phosphate => CDP-1,2-dioctadecanoylglycerol + Diphosphate  (cytosol)
   Genes: WP_066023021.1 or WP_081312623.1

35. Phosphatidylglycerol synthase (n-C18:0), EC 2.7.8.5
   CDP-1,2-dioctadecanoylglycerol + Glycerol 3-phosphate => CMP + H+ + Phosphatidylglycerophosphate (dioctadecanoyl, n-C18:0)  (cytosol)
   Genes: WP_066021375.1 or WP_066021527.1 or WP_066023011.1

36. Phosphatidylglycerol phosphate phosphatase (n-C18:0), EC 3.1.3.27
   H2O + Phosphatidylglycerophosphate (dioctadecanoyl, n-C18:0) => Phosphatidylglycerol (dioctadecanoyl, n-C18:0) + Phosphate  (cytosol)

37. Phosphatidylserine syntase (n-C18:0), EC 2.7.8.8
   CDP-1,2-dioctadecanoylglycerol + L-Serine => CMP + H+ + Phosphatidylserine (dioctadecanoyl, n-C18:0)  (cytosol)
   Genes: WP_066020579.1

38. Phosphatidylserine decarboxylase (n-C18:0), EC 4.1.1.65
   H+ + Phosphatidylserine (dioctadecanoyl, n-C18:0) => CO2 + Phosphatidylethanolamine (dioctadecanoyl, n-C18:0)  (cytosol)
   Genes: WP_066021218.1

39. Diacylglycerol kinase (n-C18:1)
   1,2-Diacyl-sn-glycerol (dioctadec-11-enoyl, n-C18:1) + ATP => ADP + H+ + 1,2-dioctadec-11-enoyl-sn-glycerol 3-phosphate  (cytosol)
   Genes: WP_066019983.1

40. CDP-diacylglycerol synthetase (n-C18:1), EC 2.7.7.41
   CTP + H+ + 1,2-dioctadec-11-enoyl-sn-glycerol 3-phosphate => CDP-1,2-dioctadec-11-enoylglycerol + Diphosphate  (cytosol)
   Genes: WP_066023021.1 or WP_081312623.1

41. Phosphatidylglycerol synthase (n-C18:1), EC 2.7.8.5
   CDP-1,2-dioctadec-11-enoylglycerol + Glycerol 3-phosphate => CMP + H+ + Phosphatidylglycerophosphate (dioctadec-11-enoyl, n-C18:1)  (cytosol)
   Genes: WP_066021375.1 or WP_066021527.1 or WP_066023011.1

42. Phosphatidylserine syntase (n-C18:1), EC 2.7.8.8
   CDP-1,2-dioctadec-11-enoylglycerol + L-Serine => CMP + H+ + Phosphatidylserine (dioctadec-11-enoyl, n-C18:1)  (cytosol)
   Genes: WP_066020579.1

43. Phosphatidylserine decarboxylase (n-C18:1), EC 4.1.1.65
   H+ + Phosphatidylserine (dioctadec-11-enoyl, n-C18:1) => CO2 + Phosphatidylethanolamine (dioctadec-11-enoyl, n-C18:1)  (cytosol)
   Genes: WP_066021218.1

44. Lysophospholipase L2 (2-acylglycerophosphoethanolamine, n-C12:0)
   2-Acyl-sn-glycero-3-phosphoethanolamine (n-C12:0) + H2O => Dodecanoate (n-C12:0) + Sn-Glycero-3-phosphoethanolamine + H+  (cytosol)
   Genes: WP_066022645.1

45. Glycerophosphodiester phosphodiesterase (Glycerophosphoethanolamine), EC 3.1.4.46
   Sn-Glycero-3-phosphoethanolamine + H2O => Ethanolamine + Glycerol 3-phosphate + H+  (cytosol)
   Genes: WP_066021946.1 or WP_066023406.1

46. Glycerol-3-phosphate acyltransferase (C12:0), EC 2.3.1.15
   Dodecanoyl-ACP (n-C12:0ACP) + Glycerol 3-phosphate => 1-dodecanoyl-sn-glycerol 3-phosphate + Acyl carrier protein  (cytosol)
   Genes: WP_066019538.1

47. 1-tetradecanoyl-sn-glycerol 3-phosphate O-acyltransferase (n-C12:0), EC 2.3.1.51
   1-dodecanoyl-sn-glycerol 3-phosphate + Dodecanoyl-ACP (n-C12:0ACP) => Acyl carrier protein + 1,2-didodecanoyl-sn-glycerol 3-phosphate  (cytosol)
   Genes: WP_066020255.1 or WP_066020569.1

48. Glycerol-3-phosphate acyltransferase (C14:0), EC 2.3.1.15
   Glycerol 3-phosphate + Myristoyl-ACP (n-C14:0ACP) => 1-tetradecanoyl-sn-glycerol 3-phosphate + Acyl carrier protein  (cytosol)
   Genes: WP_066019538.1

49. 1-tetradecanoyl-sn-glycerol 3-phosphate O-acyltransferase (n-C14:0), EC 2.3.1.51
   1-tetradecanoyl-sn-glycerol 3-phosphate + Myristoyl-ACP (n-C14:0ACP) => Acyl carrier protein + 1,2-ditetradecanoyl-sn-glycerol 3-phosphate  (cytosol)
   Genes: WP_066020255.1 or WP_066020569.1

50. Glycerol-3-phosphate acyltransferase (C16:0), EC 2.3.1.15
   Glycerol 3-phosphate + Palmitoyl-ACP (n-C16:0ACP) => 1-hexadecanoyl-sn-glycerol 3-phosphate + Acyl carrier protein  (cytosol)
   Genes: WP_066019538.1

51. 1-hexadecanoyl-sn-glycerol 3-phosphate O-acyltransferase (n-C16:0), EC 2.3.1.51
   1-hexadecanoyl-sn-glycerol 3-phosphate + Palmitoyl-ACP (n-C16:0ACP) => Acyl carrier protein + 1,2-dihexadecanoyl-sn-glycerol 3-phosphate  (cytosol)
   Genes: WP_066020255.1 or WP_066020569.1

52. Glycerol-3-phosphate acyltransferase (C16:1), EC 2.3.1.15
   Glycerol 3-phosphate + Cis-hexadec-9-enoyl-[acyl-carrier protein] (n-C16:1) => 1-hexadec-9-enoyl-sn-glycerol 3-phosphate + Acyl carrier protein  (cytosol)
   Genes: WP_066019538.1

53. 1-hexadec-7-enoyl-sn-glycerol 3-phosphate O-acyltransferase (n-C16:1), EC 2.3.1.51
   1-hexadec-9-enoyl-sn-glycerol 3-phosphate + Cis-hexadec-9-enoyl-[acyl-carrier protein] (n-C16:1) => Acyl carrier protein + 1,2-dihexadec-9-enoyl-sn-glycerol 3-phosphate  (cytosol)
   Genes: WP_066020255.1 or WP_066020569.1

54. Glycerol-3-phosphate acyltransferase (C18:0), EC 2.3.1.15
   Glycerol 3-phosphate + Octadecanoyl-ACP (n-C18:0ACP) => 1-octadecanoyl-sn-glycerol 3-phosphate + Acyl carrier protein  (cytosol)
   Genes: WP_066019538.1

55. 1-octadecanoyl-sn-glycerol 3-phosphate O-acyltransferase (n-C18:0), EC 2.3.1.51
   1-octadecanoyl-sn-glycerol 3-phosphate + Octadecanoyl-ACP (n-C18:0ACP) => Acyl carrier protein + 1,2-dioctadecanoyl-sn-glycerol 3-phosphate  (cytosol)
   Genes: WP_066020255.1 or WP_066020569.1

56. Glycerol-3-phosphate acyltransferase (C18:1), EC 2.3.1.15
   Glycerol 3-phosphate + Cis-octadec-11-enoyl-[acyl-carrier protein] (n-C18:1) => 1-octadec-11-enoyl-sn-glycerol 3-phosphate + Acyl carrier protein  (cytosol)
   Genes: WP_066019538.1

57. 1-octadec-7-enoyl-sn-glycerol 3-phosphate O-acyltransferase (n-C18:1), EC 2.3.1.51
   1-octadec-11-enoyl-sn-glycerol 3-phosphate + Cis-octadec-11-enoyl-[acyl-carrier protein] (n-C18:1) => Acyl carrier protein + 1,2-dioctadec-11-enoyl-sn-glycerol 3-phosphate  (cytosol)
   Genes: WP_066020255.1 or WP_066020569.1

58. Glycerol-3-phosphate dehydrogenase (NAD), EC 1.1.1.94
   Glycerol 3-phosphate + NAD+ <=> Dihydroxyacetone phosphate + H+ + NADH  (cytosol)
   Genes: WP_066022069.1

59. Lysophospholipase L2 (2-acylglycerophosphoethanolamine, n-C14:0)
   2-Acyl-sn-glycero-3-phosphoethanolamine (n-C14:0) + H2O => Sn-Glycero-3-phosphoethanolamine + H+ + Tetradecanoate (n-C14:0)  (cytosol)
   Genes: WP_066022645.1

60. 2-acyl-glycerophospho-glycerol acyltransferase (n-C14:0)
   2-Acyl-sn-glycero-3-phosphoglycerol (n-C14:0) + ATP + Tetradecanoate (n-C14:0) => AMP + Phosphatidylglycerol (ditetradecanoyl, n-C14:0) + Diphosphate  (cytosol)

61. Lysophospholipase L2 (2-acylglycerophosphoethanolamine, n-C16:0), EC 3.1.1.5
   2-Acyl-sn-glycero-3-phosphoethanolamine (n-C16:0) + H2O => Sn-Glycero-3-phosphoethanolamine + H+ + Hexadecanoate (n-C16:0)  (cytosol)
   Genes: WP_066022645.1

62. 2-acyl-glycerophospho-glycerol acyltransferase (n-C16:0)
   2-Acyl-sn-glycero-3-phosphoglycerol (n-C16:0) + ATP + Hexadecanoate (n-C16:0) => AMP + Phosphatidylglycerol (dihexadecanoyl, n-C16:0) + Diphosphate  (cytosol)

63. Lysophospholipase L2 (2-acylglycerophosphoethanolamine, n-C16:1)
   2-Acyl-sn-glycero-3-phosphoethanolamine (n-C16:1) + H2O => Sn-Glycero-3-phosphoethanolamine + H+ + Hexadecenoate (n-C16:1)  (cytosol)
   Genes: WP_066022645.1

64. Lysophospholipase L2 (2-acylglycerophosphoethanolamine, n-C18:0), EC 3.1.1.5
   2-Acyl-sn-glycero-3-phosphoethanolamine (n-C18:0) + H2O => Sn-Glycero-3-phosphoethanolamine + H+ + Octadecanoate (n-C18:0)  (cytosol)
   Genes: WP_066022645.1

65. Lysophospholipase L2 (2-acylglycerophosphoethanolamine, n-C18:1)
   2-Acyl-sn-glycero-3-phosphoethanolamine (n-C18:1) + H2O => Sn-Glycero-3-phosphoethanolamine + H+ + Octadecenoate (n-C18:1)  (cytosol)
   Genes: WP_066022645.1

66. 2-acyl-glycerophospho-glycerol acyltransferase (n-C18:1)
   2-Acyl-sn-glycero-3-phosphoglycerol (n-C18:1) + ATP + Octadecenoate (n-C18:1) => AMP + Phosphatidylglycerol (dioctadec-11-enoyl, n-C18:1) + Diphosphate  (cytosol)

67. Lysophospholipase L2 (2-acylglycerophosphoglycerol, n-C14:0)
   2-Acyl-sn-glycero-3-phosphoglycerol (n-C14:0) + H2O => Glycerophosphoglycerol + H+ + Tetradecanoate (n-C14:0)  (cytosol)
   Genes: WP_066022645.1

68. Glycerophosphodiester phosphodiesterase (Glycerophosphoglycerol), EC 3.1.4.46
   Glycerophosphoglycerol + H2O => Glycerol + Glycerol 3-phosphate + H+  (cytosol)
   Genes: WP_066021946.1 or WP_066023406.1

69. Lysophospholipase L2 (2-acylglycerophosphoglycerol, n-C16:0)
   2-Acyl-sn-glycero-3-phosphoglycerol (n-C16:0) + H2O => Glycerophosphoglycerol + H+ + Hexadecanoate (n-C16:0)  (cytosol)
   Genes: WP_066022645.1

70. Lysophospholipase L2 (2-acylglycerophosphoglycerol, n-C16:1)
   2-Acyl-sn-glycero-3-phosphoglycerol (n-C16:1) + H2O => Glycerophosphoglycerol + H+ + Hexadecenoate (n-C16:1)  (cytosol)
   Genes: WP_066022645.1

71. Lysophospholipase L2 (2-acylglycerophosphoglycerol, n-C18:1)
   2-Acyl-sn-glycero-3-phosphoglycerol (n-C18:1) + H2O => Glycerophosphoglycerol + H+ + Octadecenoate (n-C18:1)  (cytosol)
   Genes: WP_066022645.1

72. Phosphatidate phosphatase (periplasmic, n-C12:0)
   H2O + 1,2-didodecanoyl-sn-glycerol 3-phosphate => 1,2-Diacyl-sn-glycerol (didodecanoyl, n-C12:0) + Phosphate  (periplasm)

73. Phosphatidate phosphatase (periplasmic, n-C14:0)
   H2O + 1,2-ditetradecanoyl-sn-glycerol 3-phosphate => 1,2-Diacyl-sn-glycerol (ditetradecanoyl, n-C14:0) + Phosphate  (periplasm)

74. Phosphatidate phosphatase (periplasmic, n-C16:0), EC 3.1.3.4
   H2O + 1,2-dihexadecanoyl-sn-glycerol 3-phosphate => 1,2-Diacyl-sn-glycerol (dihexadecanoyl, n-C16:0) + Phosphate  (periplasm)

75. Phosphatidate phosphatase (periplasmic, n-C16:1)
   H2O + 1,2-dihexadec-9-enoyl-sn-glycerol 3-phosphate => 1,2-Diacyl-sn-glycerol (dihexadec-9-enoyl, n-C16:1) + Phosphate  (periplasm)

76. Phosphatidate phosphatase (periplasmic, n-C18:1)
   H2O + 1,2-dioctadec-11-enoyl-sn-glycerol 3-phosphate => 1,2-Diacyl-sn-glycerol (dioctadec-11-enoyl, n-C18:1) + Phosphate  (periplasm)

77. Phosphatidylglycerol phosphate phosphatase (periplasm, n-C14:0)
   H2O + Phosphatidylglycerophosphate (ditetradecanoyl, n-C14:0) => Phosphatidylglycerol (ditetradecanoyl, n-C14:0) + Phosphate  (periplasm)

78. Phospholipase A1 (phosphatidylglycerol, n-C14:0) (periplasm)
   H2O + Phosphatidylglycerol (ditetradecanoyl, n-C14:0) => 2-Acyl-sn-glycero-3-phosphoglycerol (n-C14:0) + H+ + Tetradecanoate (n-C14:0)  (periplasm)

79. Phosphatidylglycerol phosphate phosphatase (periplasm, n-C14:1)
   H2O + Phosphatidylglycerophosphate (ditetradec-7-enoyl, n-C14:1) => Phosphatidylglycerol (ditetradec-7-enoyl, n-C14:1) + Phosphate  (periplasm)

80. Cardiolipin synthase (periplasmic, n-C14:1)
   2 Phosphatidylglycerol (ditetradec-7-enoyl, n-C14:1) <=> Cardiolipin (tetratetradec-7-enoyl, n-C14:1) + Glycerol  (periplasm)

81. Cardiolipin hydrolase (periplasm, n-C14:1)
   Cardiolipin (tetratetradec-7-enoyl, n-C14:1) + H2O => H+ + 1,2-ditetradec-7-enoyl-sn-glycerol 3-phosphate + Phosphatidylglycerol (ditetradec-7-enoyl, n-C14:1)  (periplasm)

82. Phosphatidate phosphatase (periplasmic, n-C14:1)
   H2O + 1,2-ditetradec-7-enoyl-sn-glycerol 3-phosphate => 1,2-Diacyl-sn-glycerol (ditetradec-7-enoyl, n-C14:1) + Phosphate  (periplasm)

83. Phospholipase A1 (phosphatidylglycerol, n-C14:1) (periplasm)
   H2O + Phosphatidylglycerol (ditetradec-7-enoyl, n-C14:1) => 2-Acyl-sn-glycero-3-phosphoglycerol (n-C14:1) + H+ + Tetradecenoate (n-C14:1)  (periplasm)

84. Phospholipase A2 (phosphatidylglycerol, n-C14:1) (periplasm)
   H2O + Phosphatidylglycerol (ditetradec-7-enoyl, n-C14:1) => 1-Acyl-sn-glycero-3-phosphoglycerol (n-C14:1) + H+ + Tetradecenoate (n-C14:1)  (periplasm)

85. Lysophospholipase L1 (2-acylglycerophosphoglycerol, n-C14:1) (periplasm)
   1-Acyl-sn-glycero-3-phosphoglycerol (n-C14:1) + H2O => Glycerophosphoglycerol + H+ + Tetradecenoate (n-C14:1)  (periplasm)
   Genes: WP_066020185.1

86. Cardiolipin synthase (periplasmic, n-C18:0)
   2 Phosphatidylglycerol (dioctadecanoyl, n-C18:0) <=> Cardiolipin (tetraoctadecanoyl, n-C18:0) + Glycerol  (periplasm)

87. Cardiolipin hydrolase (periplasm, n-C18:0)
   Cardiolipin (tetraoctadecanoyl, n-C18:0) + H2O => H+ + 1,2-dioctadecanoyl-sn-glycerol 3-phosphate + Phosphatidylglycerol (dioctadecanoyl, n-C18:0)  (periplasm)

88. Phosphatidate phosphatase (periplasmic, n-C18:0)
   H2O + 1,2-dioctadecanoyl-sn-glycerol 3-phosphate => 1,2-Diacyl-sn-glycerol (dioctadecanoyl, n-C18:0) + Phosphate  (periplasm)

89. Phosphatidylglycerol phosphate phosphatase (periplasm, n-C16:0), EC 3.1.3.27
   H2O + Phosphatidylglycerophosphate (dihexadecanoyl, n-C16:0) => Phosphatidylglycerol (dihexadecanoyl, n-C16:0) + Phosphate  (periplasm)

90. Phospholipase A1 (phosphatidylglycerol, n-C16:0) (periplasm)
   H2O + Phosphatidylglycerol (dihexadecanoyl, n-C16:0) => 2-Acyl-sn-glycero-3-phosphoglycerol (n-C16:0) + H+ + Hexadecanoate (n-C16:0)  (periplasm)

91. Phosphatidylglycerol phosphate phosphatase (periplasm, n-C16:1), EC 3.1.3.27
   H2O + Phosphatidylglycerophosphate (dihexadec-9-enoyl, n-C16:1) => Phosphatidylglycerol (dihexadec-9-enoyl, n-C16:1) + Phosphate  (periplasm)

92. Phospholipase A1 (phosphatidylglycerol, n-C16:1) (periplasm)
   H2O + Phosphatidylglycerol (dihexadec-9-enoyl, n-C16:1) => 2-Acyl-sn-glycero-3-phosphoglycerol (n-C16:1) + H+ + Hexadecenoate (n-C16:1)  (periplasm)

93. Phospholipase A2 (phosphatidylglycerol, n-C16:1) (periplasm)
   H2O + Phosphatidylglycerol (dihexadec-9-enoyl, n-C16:1) => 1-Acyl-sn-glycero-3-phosphoglycerol (n-C16:1) + H+ + Hexadecenoate (n-C16:1)  (periplasm)

94. Lysophospholipase L1 (2-acylglycerophosphoglycerol, n-C16:1) (periplasm)
   1-Acyl-sn-glycero-3-phosphoglycerol (n-C16:1) + H2O => Glycerophosphoglycerol + H+ + Hexadecenoate (n-C16:1)  (periplasm)
   Genes: WP_066020185.1

95. Phosphatidylglycerol phosphate phosphatase (periplasm, n-C18:1), EC 3.1.3.27
   H2O + Phosphatidylglycerophosphate (dioctadec-11-enoyl, n-C18:1) => Phosphatidylglycerol (dioctadec-11-enoyl, n-C18:1) + Phosphate  (periplasm)

96. Phospholipase A1 (phosphatidylglycerol, n-C18:1) (periplasm)
   H2O + Phosphatidylglycerol (dioctadec-11-enoyl, n-C18:1) => 2-Acyl-sn-glycero-3-phosphoglycerol (n-C18:1) + H+ + Octadecenoate (n-C18:1)  (periplasm)

97. Phospholipase A1 (phosphatidylethanolamine, n-C12:0) (periplasm)
   H2O + Phosphatidylethanolamine (didodecanoyl, n-C12:0) => 2-Acyl-sn-glycero-3-phosphoethanolamine (n-C12:0) + Dodecanoate (n-C12:0) + H+  (periplasm)

98. Phospholipase A1 (phosphatidylethanolamine, n-C14:0) (periplasm)
   H2O + Phosphatidylethanolamine (ditetradecanoyl, n-C14:0) => 2-Acyl-sn-glycero-3-phosphoethanolamine (n-C14:0) + H+ + Tetradecanoate (n-C14:0)  (periplasm)

99. Phospholipase A1 (phosphatidylethanolamine, n-C14:1) (periplasm)
   H2O + Phosphatidylethanolamine (ditetradec-7-enoyl, n-C14:1) => 2-Acyl-sn-glycero-3-phosphoethanolamine (n-C14:1) + H+ + Tetradecenoate (n-C14:1)  (periplasm)

100. Phospholipase A1 (phosphatidylethanolamine, n-C16:0) (periplasm), EC 3.1.1.32
   H2O + Phosphatidylethanolamine (dihexadecanoyl, n-C16:0) => 2-Acyl-sn-glycero-3-phosphoethanolamine (n-C16:0) + H+ + Hexadecanoate (n-C16:0)  (periplasm)

101. Phospholipase A1 (phosphatidylethanolamine, n-C16:1) (periplasm)
   H2O + Phosphatidylethanolamine (dihexadec-9enoyl, n-C16:1) => 2-Acyl-sn-glycero-3-phosphoethanolamine (n-C16:1) + H+ + Hexadecenoate (n-C16:1)  (periplasm)

102. Phospholipase A1 (phosphatidylethanolamine, n-C18:0) (periplasm), EC 3.1.1.32
   H2O + Phosphatidylethanolamine (dioctadecanoyl, n-C18:0) => 2-Acyl-sn-glycero-3-phosphoethanolamine (n-C18:0) + H+ + Octadecanoate (n-C18:0)  (periplasm)

103. Phospholipase A1 (phosphatidylethanolamine, n-C18:1) (periplasm)
   H2O + Phosphatidylethanolamine (dioctadec-11-enoyl, n-C18:1) => 2-Acyl-sn-glycero-3-phosphoethanolamine (n-C18:1) + H+ + Octadecenoate (n-C18:1)  (periplasm)

104. Phospholipase A2 (phosphatidylglycerol, n-C12:0) (periplasm)
   H2O + Phosphatidylglycerol (didodecanoyl, n-C12:0) => 1-Acyl-sn-glycero-3-phosphoglycerol (n-C12:0) + Dodecanoate (n-C12:0) + H+  (periplasm)

105. Lysophospholipase L1 (2-acylglycerophosphoglycerol, n-C12:0) (periplasm)
   1-Acyl-sn-glycero-3-phosphoglycerol (n-C12:0) + H2O => Dodecanoate (n-C12:0) + Glycerophosphoglycerol + H+  (periplasm)
   Genes: WP_066020185.1

Genes: WP_066020255.1, WP_066020569.1, WP_066021090.1, WP_066022096.1, WP_066019983.1, WP_066023021.1, WP_081312623.1, WP_066019538.1, WP_066022069.1, WP_066021946.1, WP_066023406.1, WP_066020185.1, WP_066022645.1, WP_066021375.1, WP_066021527.1, WP_066023011.1, WP_066021218.1, WP_066020579.1